Biosynthesis of ansamycins in Waddlia chondrophila (strain ATCC VR-1470 / WSU 86-1044)
Subsystem of Path2Models BMID000000141945, a genome-scale metabolic model of Waddlia chondrophila (strain ATCC VR-1470 / WSU 86-1044). It holds 1 reaction and 1 gene.
The model assigns no subsystems; reactions are grouped by the KEGG pathway of their KEGG reaction, so a group may be only a fragment of its pathway. Arrows are two-way because the pipeline did not curate directions.

1. sedoheptulose-7-phosphate:D-glyceraldehyde-3-phosphate glycolaldehydetransferase (MNXR60191_i), EC 2.2.1.-, 2.2.1.1
   sedoheptulose 7-phosphate(2-) + 1-deoxy-1-imino-D-erythrose 4-phosphate <-> 3-amino-3-deoxy-D-fructose 6-phosphate + D-ribose 5-phosphate  (intracellular)
   Genes: wcw_0239